PlantCoreMetabolism v1.3.0 (cropsinsilico/tissue-specific-FBA-models): histidinebiosynthesis
Organism: an organism or community that the file does not name
10 reactions and 24 genes.

- 0.8 PRPP + 0.2 aPRPP + 0.9 ATP + 0.1 aATP => PHOSPHORIBOSYL-ATP + 0.75 H+ + 0.45 bPPI + 0.55 PPi in the plastid. ATPPHOSPHORIBOSYLTRANS-RXN:NIL (EC 2.4.2.17), encoded by Glyma.14G136800 or Glyma.03G176400 or Glyma.19G177100.
- PHOSPHORIBOSYL-ATP + H2O => 1.45 H+ + PHOSPHORIBOSYL-AMP + 0.55 PPi + 0.45 bPPI in the plastid. HISTPRATPHYD-RXN:Phosphoribosyl-ATP pyrophosphatase (EC 3.6.1.31), encoded by Glyma.16G046900 or Glyma.11G241900.
- PHOSPHORIBOSYL-AMP + H2O => PHOSPHORIBOSYL-FORMIMINO-AICAR-P in the plastid. HISTCYCLOHYD-RXN:Phosphoribosyl-AMP cyclohydrolase (EC 3.5.4.19), encoded by Glyma.11G241900 or Glyma.16G046900.
- PHOSPHORIBOSYL-FORMIMINO-AICAR-P => PHOSPHORIBULOSYL-FORMIMINO-AICAR-P in the plastid. PRIBFAICARPISOM-RXN:N-(5'-phospho-D-ribosylformimino)-5-amino-1-(5''-phosphoribosyl)-4- imidazole carboxamide isomerase (EC 5.3.1.16), encoded by Glyma.10G072300 or Glyma.02G054800 or Glyma.13G153700.
- L-Glutamine + PHOSPHORIBULOSYL-FORMIMINO-AICAR-P => L-Glutamate + AICAR + H+ + D-ERYTHRO-IMIDAZOLE-GLYCEROL-P in the plastid. GLUTAMIDOTRANS-RXN:NIL (EC 2.4.2.-), encoded by Glyma.18G108300 or Glyma.08G317500 or Glyma.08G323300 or Glyma.08G319400 or Glyma.18G108400 or Glyma.18G093200.
- D-ERYTHRO-IMIDAZOLE-GLYCEROL-P => IMIDAZOLE-ACETOL-P + H2O in the plastid. IMIDPHOSDEHYD-RXN:Imidazoleglycerol-phosphate dehydratase (EC 4.2.1.19), encoded by Glyma.02G118700 or Glyma.20G145900 or Glyma.10G248300.
- L-Glutamate + IMIDAZOLE-ACETOL-P => L-HISTIDINOL-P + 2-KETOGLUTARATE in the plastid. HISTAMINOTRANS-RXN:Histidinol-phosphate aminotransferase (EC 2.6.1.9), encoded by Glyma.16G155800.
- H2O + L-HISTIDINOL-P => Pi + L-Histidinol in the plastid. HISTIDPHOS-RXN:Histidinol-phosphatase (EC 3.1.3.15), encoded by Glyma.04G009800 or Glyma.06G009800.
- L-Histidinol + NAD => 1.35 H+ + 0.65 bHISTIDINAL + NADH + 0.35 L-Histidinal in the plastid. HISTOLDEHYD-RXN:Histidinol dehydrogenase (EC 1.1.1.23), encoded by Glyma.15G131700 or Glyma.09G025600 or Glyma.08G081500 or Glyma.20G022700.
- 0.65 bHISTIDINAL + H2O + NAD + 0.35 L-Histidinal => 1.65 H+ + NADH + L-Histidine in the plastid. HISTALDEHYD-RXN:Histidinol dehydrogenase (EC 1.1.1.23), encoded by Glyma.08G081500 or Glyma.09G025600 or Glyma.20G022700 or Glyma.15G131700.